AGORA2 Escherichia coli O104 H4 str LB226692, a genome-scale metabolic model of Escherichia coli O104 H4 str LB226692: subsystems with one or two reactions

Carbon fixation pathways in prokaryotes
1. 3-Hydroxypropionyl-CoA hydro-lyase
   3-hydroxypropanoyl-CoA(4-) <=> H2O + acryloyl-CoA(4-)  (cytosol)
   Genes: Escherichia_coli_O104_H4_str_LB226692__.RAST.CDS.3072 or Escherichia_coli_O104_H4_str_LB226692__.RAST.CDS.1303

Benzoate degradation
1. 3-oxoadipyl-CoA thiolase, EC 2.3.1.174
   CoA + 3-Oxoadipyl-CoA => Acetyl-CoA + Succinyl-CoA  (cytosol)

Aminobenzoate degradation
1. 4-Nitrophenyl phosphate phosphohydrolase, EC 3.1.3.1, 3.1.3.2, 3.1.3.41
   4-nitrophenyl phosphate(2-) + H2O => H+ + phosphate + 4-Hydroxynitrobenzene, p-Nitrophenol  (cytosol)
   Genes: Escherichia_coli_O104_H4_str_LB226692__.RAST.CDS.239
2. Acylamide aminohydrolase, EC 3.5.1.4
   Benzamide + H2O => benzoate + Ammonium  (cytosol)
   Genes: Escherichia_coli_O104_H4_str_LB226692__.RAST.CDS.405

Transport, extracellular
1. Benzamide diffusion extracellular to periplasm
   Benzamide [extracellular space] <=> Benzamide [periplasm]

Biosynthesis of siderophore group nonribosomal peptides
1. isochorismatase, EC 3.3.2.1
   H2O + Isochorismate => 2,3-Dihydro-2,3-dihydroxybenzoate + Pyruvate  (cytosol)
   Genes: Escherichia_coli_O104_H4_str_LB226692__.RAST.CDS.37
2. 2,3-dihydro-2,3-dihydroxybenzoate dehydrogenase, EC 1.3.1.28
   2,3-Dihydro-2,3-dihydroxybenzoate + NAD+ <=> 2,3-Dihydroxybenzoate + H+ + NADH  (cytosol)
   Genes: Escherichia_coli_O104_H4_str_LB226692__.RAST.CDS.36

Nucleotide sugar metabolism
1. Glucose-1-Phosphate Thymidylyltransferase, EC 2.7.7.24
   dTTP + D-Glucose 1-phosphate + H+ => dTDP-glucose(2-) + Diphosphate  (cytosol)
   Genes: Escherichia_coli_O104_H4_str_LB226692__.RAST.CDS.260 or Escherichia_coli_O104_H4_str_LB226692__.RAST.CDS.1362
2. DTDPglucose 4, 6-Dehydratase, EC 4.2.1.46
   dTDP-glucose(2-) => dTDP-4-dehydro-6-deoxy-alpha-D-glucose(2-) + H2O  (cytosol)
   Genes: Escherichia_coli_O104_H4_str_LB226692__.RAST.CDS.1363

Heparan sulfate degradation
1. B-galactosidase (Lactulose)
   H2O + Lactulose => D-Fructose + D-Galactose  (cytosol)
   Genes: 1040638.5.376_12.peg

tRNA Charging
1. glutamyl-tRNA reductase, EC 1.2.1.70
   L-Glutamyl-tRNA(Glu) + H+ + NADPH => L-Glutamate 1-semialdehyde + NADP+ + tRNA (Glu)  (cytosol)
   Genes: Escherichia_coli_O104_H4_str_LB226692__.RAST.CDS.4475
2. Glutamyl-tRNA synthetase, EC 6.1.1.17
   ATP + L-glutamate + tRNA (Glu) => AMP + L-Glutamyl-tRNA(Glu) + Diphosphate  (cytosol)
   Genes: Escherichia_coli_O104_H4_str_LB226692__.RAST.CDS.2991

Miscellaneous
1. Carboxylic Acid Dissociation, EC 4.2.1.1
   CO2 + H2O <=> H+ + Bicarbonate  (cytosol)
   Genes: Escherichia_coli_O104_H4_str_LB226692__.RAST.CDS.525 or Escherichia_coli_O104_H4_str_LB226692__.RAST.CDS.280

Squalene and cholesterol synthesis
1. Isopentenyl-Diphosphate D-Isomerase, EC 5.3.3.2
   Isopentenyl diphosphate <=> Dimethylallyl diphosphate  (cytosol)
   Genes: Escherichia_coli_O104_H4_str_LB226692__.RAST.CDS.5551 or Escherichia_coli_O104_H4_str_LB226692__.RAST.CDS.2496

Oxidative phosphorylation
1. Inorganic Diphosphatase, EC 3.6.1.1
   H2O + Diphosphate => H+ + 2 phosphate  (cytosol)
   Genes: Escherichia_coli_O104_H4_str_LB226692__.RAST.CDS.858

Lipoate metabolism
1. RE1944, EC 2.3.1.65
   ATP + Lipoate <=> lipoyl-AMP(1-) + Diphosphate  (cytosol)
   Genes: Escherichia_coli_O104_H4_str_LB226692__.RAST.CDS.667 or Escherichia_coli_O104_H4_str_LB226692__.RAST.CDS.666

Selenoamino acid metabolism
1. Selenophosphate Synthase, EC 2.7.9.3
   ATP + H2O + Selenide => AMP + phosphate + Selenophosphate  (cytosol)
   Genes: Escherichia_coli_O104_H4_str_LB226692__.RAST.CDS.3766

Naphthalene degradation
1. Acetyl-CoA:acetoacetyl-CoA transferase, alpha subunit (EC 2.8.3.8), EC 2.8.3.-
   Naphthyl-2-methyl-succinic acid + Succinyl-CoA <=> Naphthyl-2-methyl-succinyl-CoA + Succinate  (cytosol)
   Genes: Escherichia_coli_O104_H4_str_LB226692__.RAST.CDS.3892 and Escherichia_coli_O104_H4_str_LB226692__.RAST.CDS.3892